Organism: Bos taurus
Category: Metabolic

## Description
A triglyceride (TG, triacylglycerol, TAG, or triacylglyceride) is an ester derived from glycerol and three fatty acids. Triglycerides are the main constituents of body fat in humans and other animals, as well as vegetable fat. They are also present in the blood to enable the bidirectional transference of adipose fat and blood glucose from the liver, and are a major component of human skin oils (Wikipedia). De novo biosynthesis of triglycerides is also known as the phosphatidic acid pathway, and it is mainly associated with the liver and adipose tissue. All membrane-localized enzymes are coloured dark green in the image. First, dihydroxyacetone phosphate (or glycerone phosphate) from glycolysis is used by the cytosolic enzyme glycerol-3-phosphate dehydrogenase [NAD(+)] to synthesize sn-glycerol 3-phosphate. Second, the mitochondrial outer membrane enzyme glycerol-3-phosphate acyltransferase esterifies an acyl-group to the sn-1 position of sn-glycerol 3-phosphate to form 1-acyl-sn-glycerol 3-phosphate (lysophosphatidic acid or LPA). The next three steps are localized to the endoplasmic reticulum membrane. The enzyme 1-acyl-sn-glycerol-3-phosphate acyltransferase converts LPA into phosphatidic acid (1,2-diacyl-sn-glycerol 3-phosphate) by esterifying an acyl-group to the sn-2 position of the glycerol backbone. Next, magnesium-dependent phosphatidate phosphatase catalyzes the conversion of phosphatidic acid into diacylglycerol. Last, the enzyme diacylglycerol O-acyltransferase synthesizes triacylglycerol from diacylglycerol and a fatty acyl-CoA.

## Reactions and transport
1. NADH + Dihydroxyacetone phosphate + Hydrogen Ion => NAD + Glycerol 3-phosphate; catalyst: Glycerol-3-phosphate dehydrogenase [NAD(+)], cytoplasmic (GPD1)
2. Docosanoyl-CoA + Glycerol 3-phosphate => Coenzyme A + LPA(22:0/0:0); catalyst: Dihydroxyacetone phosphate acyltransferase (GNPAT)
3. Transport: LPA(22:0/0:0) [Mitochondrial Outer Membrane] => LPA(22:0/0:0) [Endoplasmic Reticulum Membrane]
4. Isodocosanoyl-CoA + LPA(22:0/0:0) => Coenzyme A + PA(22:0/i-22:0); catalyst: 1-acyl-sn-glycerol-3-phosphate acyltransferase alpha (AGPAT1)
5. Water + PA(22:0/i-22:0) => Phosphate + DG(22:0/i-22:0/0:0); catalyst: Lipin 1 (LPIN1)
6. Isotetracosanoyl-CoA + DG(22:0/i-22:0/0:0) => Coenzyme A + TG(22:0/i-22:0/i-24:0); catalyst: Diacylglycerol O-acyltransferase 1 (DGAT1)

## Linked pathways
Glycolysis via Dihydroxyacetone phosphate

## Proteins
Glycerol-3-phosphate dehydrogenase [NAD(+)], cytoplasmic (GPD1, Q5EA88); Dihydroxyacetone phosphate acyltransferase (GNPAT, A4IF87); Lipin 1 (LPIN1, E1BPE8); Diacylglycerol O-acyltransferase 1 (DGAT1, Q8MK44); 1-acyl-sn-glycerol-3-phosphate acyltransferase alpha (AGPAT1, Q95JH2)

## Metabolites
Coenzyme A; DG(22:0/i-22:0/0:0); Dihydroxyacetone phosphate; Docosanoyl-CoA; Glycerol 3-phosphate; Hydrogen Ion; Isodocosanoyl-CoA; Isotetracosanoyl-CoA; LPA(22:0/0:0); NAD; NADH; PA(22:0/i-22:0); Phosphate; TG(22:0/i-22:0/i-24:0); Water

Pathway: De Novo Triacylglycerol Biosynthesis TG(22:0/i-22:0/i-24:0) (SMP0110064, PW111107)